Alanine, aspartate and glutamate metabolism in Limosilactobacillus pontis DSM 8475
Subsystem of Lactobacillus pontis DSM 8475 (Tjmoutinho/Lactobacillus), a genome-scale metabolic model of Limosilactobacillus pontis DSM 8475. It holds 8 reactions and 10 genes.
The model file names no subsystems; reactions are grouped by the subsystem or pathway that their identifiers have in BiGG, VMH, KEGG or MetaCyc, so a group may be only a fragment of its pathway.

reaction | equation | compartment | EC | gene rule | PMID
rxn00509_c: Succinate-semialdehyde:NADP+ oxidoreductase | H2O + NADP + 4-Oxobutanoate → NADPH + Succinate + 2 H+ | cytosol | 1.2.1.16, 1.2.1.79 | 1423794_._3_._peg_._991 | -
rxn00802_c: 2-(Nomega-L-arginino)succinate arginine-lyase (fumarate-forming) | L-Argininosuccinate ⇌ L-Arginine + Fumarate | cytosol | 4.3.2.1 | 1423794_._3_._peg_._861 | -
rxn00345_c: N-Acetyl-L-aspartate amidohydrolase | H2O + N-Acetyl-L-aspartate ⇌ Acetate + L-Aspartate | cytosol | 3.5.1.15 | 1423794_._3_._peg_._1319 or 1423794_._3_._peg_._442 | -
rxn00340_c: L-Aspartate:ammonia ligase (AMP-forming) | ATP + NH3 + L-Aspartate → PPi + AMP + 2 H+ + L-Asparagine | cytosol | 6.3.1.1, 6.3.5.4 | 1423794_._3_._peg_._1144 | -
rxn00260_c: L-Aspartate:2-oxoglutarate aminotransferase | 2-Oxoglutarate + L-Aspartate ⇌ L-Glutamate + Oxaloacetate | cytosol | 2.6.1.1 | 1423794_._3_._peg_._1608 or 1423794_._3_._peg_._1640 or 1423794_._3_._peg_._978 | -
rxn00187_c: L-Glutamate:ammonia ligase (ADP-forming) | ATP + NH3 + L-Glutamate → ADP + Phosphate + L-Glutamine + H+ | cytosol | 6.3.1.2 | 1423794_._3_._peg_._1604 | -
rxn00508_c: Succinate-semialdehyde:NAD+ oxidoreductase | H2O + NAD + 4-Oxobutanoate → NADH + Succinate + 2 H+ | cytosol | 1.2.1.16, 1.2.1.24 | 1423794_._3_._peg_._991 | -
rxn00113_c: Carbon-dioxide:ammonia ligase (ADP-forming,carbamate-phosphorylating) | H2O + 2 ATP + CO2 + NH3 ⇌ 2 ADP + Phosphate + 3 H+ + Carbamoylphosphate | cytosol | 6.3.4.16, 6.3.4.16- | 1423794_._3_._peg_._1387 | -

Genes: 1423794_._3_._peg_._991, 1423794_._3_._peg_._861, 1423794_._3_._peg_._1319, 1423794_._3_._peg_._442, 1423794_._3_._peg_._1144, 1423794_._3_._peg_._1604, 1423794_._3_._peg_._1387, 1423794_._3_._peg_._1608, 1423794_._3_._peg_._1640, 1423794_._3_._peg_._978